Ascorbate and aldarate metabolism in Homo sapiens
Subsystem of ecModel (SysBioChalmers/EnzymeConstrained_humanModels), a genome-scale metabolic model of Homo sapiens. It holds 9 reactions and 6 genes.

reaction | equation | compartment | EC | gene rule | PMID
arm_HMR_8349: (arm) | D-glucurono-6,3-lactone + 2 H2O + NAD+ → pmet_HMR_8349 | cytosol | - | ALDH3A2 or ALDH2 or ALDH1B1 or ALDH9A1 | -
HMR_8349No1: (No1) | 7.9365e-05 prot_P51648 [extracellular] + pmet_HMR_8349 [cytosol] → D-glucarate [cytosol] + 3 H+ [cytosol] + NADH [cytosol] | several | - | ALDH3A2 | -
HMR_8349No2: (No2) | 7.9365e-05 prot_P05091 [extracellular] + pmet_HMR_8349 [cytosol] → D-glucarate [cytosol] + 3 H+ [cytosol] + NADH [cytosol] | several | - | ALDH2 | -
HMR_8349No3: (No3) | 7.9365e-05 prot_P30837 [extracellular] + pmet_HMR_8349 [cytosol] → D-glucarate [cytosol] + 3 H+ [cytosol] + NADH [cytosol] | several | - | ALDH1B1 | -
HMR_8349No4: (No4) | 7.9365e-05 prot_P49189 [extracellular] + pmet_HMR_8349 [cytosol] → D-glucarate [cytosol] + 3 H+ [cytosol] + NADH [cytosol] | several | - | ALDH9A1 | -
HMR_6396 | dehydroascorbic acid + NADPH → ascorbate + NADP+ | cytosol | - | GLRX2 or GLRX | -
HMR_8619 | ascorbate + 3 H+ + 2 O2- → dehydroascorbic acid + 2 H2O2 | cytosol | - | - | -
HMR_8345 | D-glucurono-6,3-lactone + H2O → glucuronate + H+ | endoplasmic reticulum | - | - | -
HMR_8345_REV: (reversible) | glucuronate + H+ → D-glucurono-6,3-lactone + H2O | endoplasmic reticulum | - | - | -

Genes: GLRX2, GLRX, ALDH3A2, ALDH2, ALDH1B1, ALDH9A1